Lactobacillus reuteri strain 107e (Tjmoutinho/Lactobacillus): Vitamin B6 metabolism
Organism: Limosilactobacillus reuteri
6 reactions and 3 genes.
The model file names no subsystems; reactions are grouped by the subsystem or pathway that their identifiers have in BiGG, VMH, KEGG or MetaCyc, so a group may be only a fragment of its pathway.

reaction | equation | compartment | EC | gene rule | PMID
D-erythrose 4-phosphate:NAD+ oxidoreductase | H2O + NAD + D-Erythrose4-phosphate => NADH + 2 H+ + 4-Phosphoerythronate | cytosol | 1.2.1.72 | 1598_._336_._peg_._1940 | -
ATP:pyridoxal 5'-phosphotransferase | ATP + Pyridoxal <=> ADP + Pyridoxal phosphate + H+ | cytosol | 2.7.1.35 | 1598_._336_._peg_._587 | -
O-Phospho-4-hydroxy-L-threonine phospho-lyase (adding water) | H2O + 4-(Phosphonooxy)-threonine => Phosphate + 4-Hydroxy-L-threonine | cytosol | 4.2.3.1 | 1598_._336_._peg_._589 | -
ATP:pyridoxine 5'-phosphotransferase | ATP + Pyridoxol <=> ADP + H+ + Pyridoxine phosphate | cytosol | 2.7.1.-, 2.7.1.35 | 1598_._336_._peg_._587 | -
ATP:pyridoxal 5'-phosphotransferase | ATP + PM <=> ADP + H+ + Pyridoxamine phosphate | cytosol | 2.7.1.35 | 1598_._336_._peg_._587 | -
Pyridoxal 5-phosphate synthase | L-Glutamine + Glyceraldehyde3-phosphate + D-Ribulose5-phosphate => 3 H2O + Phosphate + Pyridoxal phosphate + L-Glutamate + H+ | cytosol | - | - | -